# Metabolic pathways - Crocosphaera watsonii (part 2 of 6)
KEGG pathway cwa01100
Organism: Crocosphaera watsonii (Prokaryotes > Bacteria > Cyanobacteriota > Crocosphaera)
Derived from the reference map by orthology, which does not show that the pathway is active here.

C5 isoprenoid biosynthesis, non-mevalonate pathway (module M00096, complete in this genome)
6. 2-C-Methyl-D-erythritol 2,4-cyclodiphosphate <=> 1-Hydroxy-2-methyl-2-butenyl 4-diphosphate. 2-C-Methyl-D-erythritol 2,4-cyclodiphosphate + 2 Reduced ferredoxin <=> 1-Hydroxy-2-methyl-2-butenyl 4-diphosphate + H2O + 2 Oxidized ferredoxin (R08689, EC 1.17.7.1). Catalysed by (E)-4-hydroxy-3-methylbut-2-enyl-diphosphate synthase: CwatDRAFT_0949. Alternatively: 1-Hydroxy-2-methyl-2-butenyl 4-diphosphate + H2O + Oxidized flavodoxin <=> 2-C-Methyl-D-erythritol 2,4-cyclodiphosphate + Reduced flavodoxin (R10859, EC 1.17.7.3). Catalysed by (E)-4-hydroxy-3-methylbut-2-enyl-diphosphate synthase: CwatDRAFT_0949.
7. 1-Hydroxy-2-methyl-2-butenyl 4-diphosphate <=> Isopentenyl diphosphate. 1-Hydroxy-2-methyl-2-butenyl 4-diphosphate + 2 Reduced ferredoxin + 2 H+ <=> Isopentenyl diphosphate + 2 Oxidized ferredoxin + H2O (R05884, EC 1.17.7.4). Catalysed by 4-hydroxy-3-methylbut-2-en-1-yl diphosphate reductase: CwatDRAFT_4968.
8. Isopentenyl diphosphate <=> Dimethylallyl diphosphate (R01123, EC 5.3.3.2). Catalysed by isopentenyl-diphosphate Delta-isomerase: CwatDRAFT_4362.

Lysine biosynthesis, DAP aminotransferase pathway, aspartate => lysine (module M00527, complete in this genome)
1. L-Aspartate <=> 4-Phospho-L-aspartate. ATP + L-Aspartate <=> ADP + 4-Phospho-L-aspartate (R00480, EC 2.7.2.4). Catalysed by aspartate kinase: CwatDRAFT_2172.
2. 4-Phospho-L-aspartate <=> L-Aspartate 4-semialdehyde. L-Aspartate 4-semialdehyde + Orthophosphate + NADP+ <=> 4-Phospho-L-aspartate + NADPH + H+ (R02291, EC 1.2.1.11). Catalysed by aspartate-semialdehyde dehydrogenase: CwatDRAFT_3450.
3. L-Aspartate 4-semialdehyde <=> (2S,4S)-4-Hydroxy-2,3,4,5-tetrahydrodipicolinate. L-Aspartate 4-semialdehyde + Pyruvate <=> (2S,4S)-4-Hydroxy-2,3,4,5-tetrahydrodipicolinate + H2O (R10147, EC 4.3.3.7). Catalysed by 4-hydroxy-tetrahydrodipicolinate synthase: CwatDRAFT_3451.
4. (2S,4S)-4-Hydroxy-2,3,4,5-tetrahydrodipicolinate <=> 2,3,4,5-Tetrahydrodipicolinate. 2,3,4,5-Tetrahydrodipicolinate + NAD+ + H2O <=> (2S,4S)-4-Hydroxy-2,3,4,5-tetrahydrodipicolinate + NADH + H+ (R04198, EC 1.17.1.8). Catalysed by 4-hydroxy-tetrahydrodipicolinate reductase: CwatDRAFT_4914. Alternatively: 2,3,4,5-Tetrahydrodipicolinate + NADP+ + H2O <=> (2S,4S)-4-Hydroxy-2,3,4,5-tetrahydrodipicolinate + NADPH + H+ (R04199, EC 1.17.1.8). Catalysed by 4-hydroxy-tetrahydrodipicolinate reductase: CwatDRAFT_4914.
5. 2,3,4,5-Tetrahydrodipicolinate <=> LL-2,6-Diaminoheptanedioate. LL-2,6-Diaminoheptanedioate + 2-Oxoglutarate <=> 2,3,4,5-Tetrahydrodipicolinate + L-Glutamate + H2O (R07613, EC 2.6.1.83). Catalysed by LL-diaminopimelate aminotransferase: CwatDRAFT_1869, CwatDRAFT_6548.
6. LL-2,6-Diaminoheptanedioate <=> meso-2,6-Diaminoheptanedioate (R02735, EC 5.1.1.7). Catalysed by diaminopimelate epimerase: CwatDRAFT_6328.
7. meso-2,6-Diaminoheptanedioate <=> L-Lysine. meso-2,6-Diaminoheptanedioate <=> L-Lysine + CO2 (R00451, EC 4.1.1.20). Catalysed by diaminopimelate decarboxylase: CwatDRAFT_2752, CwatDRAFT_4267.

Deoxyribonucleotide biosynthesis, ADP/GDP/CDP/UDP => dATP/dGTP/dCTP/dUTP (module M00053, complete in this genome)
1. ADP <=> dADP. dADP + Thioredoxin disulfide + H2O <=> Thioredoxin + ADP (R02017, EC 1.17.4.1). Catalysed by ribonucleoside-diphosphate reductase alpha chain: CwatDRAFT_6464; ribonucleoside-diphosphate reductase beta chain: CwatDRAFT_5016.
2. dADP <=> dATP. ATP + dADP <=> ADP + dATP (R01137, EC 2.7.4.6). Catalysed by nucleoside-diphosphate kinase: CwatDRAFT_6188.
3. New starting compound: GDP <=> dGDP. dGDP + Thioredoxin disulfide + H2O <=> GDP + Thioredoxin (R02019, EC 1.17.4.1). Catalysed by ribonucleoside-diphosphate reductase alpha chain: CwatDRAFT_6464; ribonucleoside-diphosphate reductase beta chain: CwatDRAFT_5016.
4. dGDP <=> dGTP. ATP + dGDP <=> ADP + dGTP (R01857, EC 2.7.4.6). Catalysed by nucleoside-diphosphate kinase: CwatDRAFT_6188.
5. New starting compound: CDP <=> dCDP. dCDP + Thioredoxin disulfide + H2O <=> Thioredoxin + CDP (R02024, EC 1.17.4.1). Catalysed by ribonucleoside-diphosphate reductase alpha chain: CwatDRAFT_6464; ribonucleoside-diphosphate reductase beta chain: CwatDRAFT_5016.
6. dCDP <=> dCTP. ATP + dCDP <=> ADP + dCTP (R02326, EC 2.7.4.6). Catalysed by nucleoside-diphosphate kinase: CwatDRAFT_6188.
7. New starting compound: UDP <=> dUDP. dUDP + Thioredoxin disulfide + H2O <=> Thioredoxin + UDP (R02018, EC 1.17.4.1). Catalysed by ribonucleoside-diphosphate reductase alpha chain: CwatDRAFT_6464; ribonucleoside-diphosphate reductase beta chain: CwatDRAFT_5016.
8. dUDP <=> dUTP. ATP + dUDP <=> ADP + dUTP (R02331, EC 2.7.4.6). Catalysed by nucleoside-diphosphate kinase: CwatDRAFT_6188.

PreQ1 biosynthesis, GTP => 7-Aminomethyl-7-deazaguanine (module M00988, complete in this genome)
1. GTP <=> Formamidopyrimidine nucleoside triphosphate. GTP + H2O <=> Formamidopyrimidine nucleoside triphosphate (R00428, EC 3.5.4.16). Catalysed by GTP cyclohydrolase IA: CwatDRAFT_1406, CwatDRAFT_4252, CwatDRAFT_5117.
2. Formamidopyrimidine nucleoside triphosphate <=> 2,5-Diaminopyrimidine nucleoside triphosphate. Formamidopyrimidine nucleoside triphosphate + H2O <=> 2,5-Diaminopyrimidine nucleoside triphosphate + Formate (R05046, EC 3.5.4.16). Catalysed by GTP cyclohydrolase IA: CwatDRAFT_1406, CwatDRAFT_4252, CwatDRAFT_5117.
3. 2,5-Diaminopyrimidine nucleoside triphosphate <=> 2,5-Diamino-6-(5'-triphosphoryl-3',4'-trihydroxy-2'-oxopentyl)-amino-4-oxopyrimidine (R05048, EC 3.5.4.16). Catalysed by GTP cyclohydrolase IA: CwatDRAFT_1406, CwatDRAFT_4252, CwatDRAFT_5117.
4. 2,5-Diamino-6-(5'-triphosphoryl-3',4'-trihydroxy-2'-oxopentyl)-amino-4-oxopyrimidine <=> 7,8-Dihydroneopterin 3'-triphosphate. 7,8-Dihydroneopterin 3'-triphosphate + H2O <=> 2,5-Diamino-6-(5'-triphosphoryl-3',4'-trihydroxy-2'-oxopentyl)-amino-4-oxopyrimidine (R04639, EC 3.5.4.16). Catalysed by GTP cyclohydrolase IA: CwatDRAFT_1406, CwatDRAFT_4252, CwatDRAFT_5117.
5. 7,8-Dihydroneopterin 3'-triphosphate <=> 6-Carboxy-5,6,7,8-tetrahydropterin. 7,8-Dihydroneopterin 3'-triphosphate + H2O <=> 6-Carboxy-5,6,7,8-tetrahydropterin + Acetaldehyde + Triphosphate (R09959, EC 4.1.2.50). Catalysed by 6-pyruvoyltetrahydropterin/6-carboxytetrahydropterin synthase: CwatDRAFT_5084.
6. 6-Carboxy-5,6,7,8-tetrahydropterin <=> 7-Carboxy-7-carbaguanine. 6-Carboxy-5,6,7,8-tetrahydropterin <=> 7-Carboxy-7-carbaguanine + Ammonia (R10002, EC 4.3.99.3). Catalysed by 7-carboxy-7-deazaguanine synthase: CwatDRAFT_2162.
7. 7-Carboxy-7-carbaguanine <=> 7-Cyano-7-carbaguanine. 2 ATP + Ammonia + 7-Carboxy-7-carbaguanine <=> 2 AMP + 2 Diphosphate + 7-Cyano-7-carbaguanine (R09978, EC 6.3.4.20). Catalysed by 7-cyano-7-deazaguanine synthase: CwatDRAFT_6090.
8. 7-Cyano-7-carbaguanine <=> 7-Aminomethyl-7-carbaguanine. 7-Aminomethyl-7-carbaguanine + 2 NADP+ <=> 7-Cyano-7-carbaguanine + 2 NADPH + 2 H+ (R07605, EC 1.7.1.13). Catalysed by 7-cyano-7-deazaguanine reductase: CwatDRAFT_3011.

Citrate cycle, first carbon oxidation, oxaloacetate => 2-oxoglutarate (module M00010, complete in this genome)
1. Oxaloacetate + Acetyl-CoA <=> Citrate. Citrate + CoA <=> Acetyl-CoA + H2O + Oxaloacetate (R00351, EC 2.3.3.1). Catalysed by citrate synthase: CwatDRAFT_1600.
2. Citrate <=> Isocitrate. Citrate <=> cis-Aconitate + H2O (R01325, EC 4.2.1.3). Catalysed by aconitate hydratase 2 / 2-methylisocitrate dehydratase: CwatDRAFT_6652. Then: Isocitrate <=> cis-Aconitate + H2O (R01900, EC 4.2.1.3). Catalysed by aconitate hydratase 2 / 2-methylisocitrate dehydratase: CwatDRAFT_6652. Alternatively: Citrate <=> Isocitrate (R01324, EC 4.2.1.3). Catalysed by aconitate hydratase 2 / 2-methylisocitrate dehydratase: CwatDRAFT_6652.
3. Isocitrate <=> 2-Oxoglutarate. Isocitrate + NADP+ <=> Oxalosuccinate + NADPH + H+ (R01899, EC 1.1.1.42). Catalysed by isocitrate dehydrogenase: CwatDRAFT_3583. Then: Oxalosuccinate <=> 2-Oxoglutarate + CO2 (R00268, EC 1.1.1.42). Catalysed by isocitrate dehydrogenase: CwatDRAFT_3583. Alternatively: Isocitrate + NADP+ <=> 2-Oxoglutarate + CO2 + NADPH + H+ (R00267, EC 1.1.1.42). Catalysed by isocitrate dehydrogenase: CwatDRAFT_3583.

UDP-MurNAc biosynthesis, Fru-6P => UDP-MurNAc (module M00995, complete in this genome)
1. D-Fructose 6-phosphate <=> D-Glucosamine 6-phosphate. L-Glutamine + D-Fructose 6-phosphate <=> L-Glutamate + D-Glucosamine 6-phosphate (R00768, EC 2.6.1.16). Catalysed by glutamine---fructose-6-phosphate transaminase (isomerizing): CwatDRAFT_6625.
2. D-Glucosamine 6-phosphate <=> alpha-D-Glucosamine 1-phosphate. alpha-D-Glucosamine 1-phosphate <=> D-Glucosamine 6-phosphate (R02060, EC 5.4.2.10). Catalysed by phosphoglucosamine mutase: CwatDRAFT_4192.
3. alpha-D-Glucosamine 1-phosphate <=> N-Acetyl-alpha-D-glucosamine 1-phosphate. Acetyl-CoA + alpha-D-Glucosamine 1-phosphate <=> CoA + N-Acetyl-alpha-D-glucosamine 1-phosphate (R05332, EC 2.3.1.157). Catalysed by bifunctional UDP-N-acetylglucosamine pyrophosphorylase / glucosamine-1-phosphate N-acetyltransferase: CwatDRAFT_6644.
4. N-Acetyl-alpha-D-glucosamine 1-phosphate <=> UDP-N-acetyl-alpha-D-glucosamine. UTP + N-Acetyl-alpha-D-glucosamine 1-phosphate <=> Diphosphate + UDP-N-acetyl-alpha-D-glucosamine (R00416, EC 2.7.7.23). Catalysed by bifunctional UDP-N-acetylglucosamine pyrophosphorylase / glucosamine-1-phosphate N-acetyltransferase: CwatDRAFT_6644.
5. UDP-N-acetyl-alpha-D-glucosamine <=> UDP-N-acetyl-3-(1-carboxyvinyl)-D-glucosamine. Phosphoenolpyruvate + UDP-N-acetyl-alpha-D-glucosamine <=> UDP-N-acetyl-3-(1-carboxyvinyl)-D-glucosamine + Orthophosphate (R00660, EC 2.5.1.7). Catalysed by UDP-N-acetylglucosamine 1-carboxyvinyltransferase: CwatDRAFT_0821.
6. UDP-N-acetyl-3-(1-carboxyvinyl)-D-glucosamine <=> UDP-N-acetylmuramate. UDP-N-acetylmuramate + NAD+ <=> UDP-N-acetyl-3-(1-carboxyvinyl)-D-glucosamine + NADH + H+ (R03191, EC 1.3.1.98). Catalysed by UDP-N-acetylmuramate dehydrogenase: CwatDRAFT_5931. Alternatively: UDP-N-acetylmuramate + NADP+ <=> UDP-N-acetyl-3-(1-carboxyvinyl)-D-glucosamine + NADPH + H+ (R03192, EC 1.3.1.98). Catalysed by UDP-N-acetylmuramate dehydrogenase: CwatDRAFT_5931.

Tryptophan biosynthesis, chorismate => tryptophan (module M00023, complete in this genome)
1. Chorismate <=> Anthranilate. Chorismate + Ammonia <=> Anthranilate + Pyruvate + H2O (R00985, EC 4.1.3.27). Catalysed by anthranilate synthase component I: CwatDRAFT_3694; anthranilate synthase component II: CwatDRAFT_6505. Alternatively: Chorismate + L-Glutamine <=> Anthranilate + Pyruvate + L-Glutamate (R00986, EC 4.1.3.27). Catalysed by anthranilate synthase component I: CwatDRAFT_3694; anthranilate synthase component II: CwatDRAFT_6505.
2. Anthranilate <=> N-(5-Phospho-D-ribosyl)anthranilate. N-(5-Phospho-D-ribosyl)anthranilate + Diphosphate <=> Anthranilate + 5-Phospho-alpha-D-ribose 1-diphosphate (R01073, EC 2.4.2.18). Catalysed by anthranilate phosphoribosyltransferase: CwatDRAFT_4965.
3. N-(5-Phospho-D-ribosyl)anthranilate <=> 1-(2-Carboxyphenylamino)-1-deoxy-D-ribulose 5-phosphate (R03509, EC 5.3.1.24). Catalysed by phosphoribosylanthranilate isomerase: CwatDRAFT_4710.
4. 1-(2-Carboxyphenylamino)-1-deoxy-D-ribulose 5-phosphate <=> Indoleglycerol phosphate. 1-(2-Carboxyphenylamino)-1-deoxy-D-ribulose 5-phosphate <=> Indoleglycerol phosphate + CO2 + H2O (R03508, EC 4.1.1.48). Catalysed by indole-3-glycerol phosphate synthase: CwatDRAFT_6707.
5. Indoleglycerol phosphate <=> L-Tryptophan. L-Serine + Indoleglycerol phosphate <=> L-Tryptophan + D-Glyceraldehyde 3-phosphate + H2O (R02722, EC 4.2.1.20). Catalysed by tryptophan synthase alpha chain: CwatDRAFT_0507; tryptophan synthase beta chain: CwatDRAFT_2817.

Threonine biosynthesis, aspartate => homoserine => threonine (module M00018, complete in this genome)
1. L-Aspartate <=> 4-Phospho-L-aspartate. Reaction R00480 (CwatDRAFT_2172), as in step 1 of module M00527.
2. 4-Phospho-L-aspartate <=> L-Aspartate 4-semialdehyde. Reaction R02291 (CwatDRAFT_3450), as in step 2 of module M00527.
3. L-Aspartate 4-semialdehyde <=> L-Homoserine. L-Homoserine + NAD+ <=> L-Aspartate 4-semialdehyde + NADH + H+ (R01773, EC 1.1.1.3). Catalysed by homoserine dehydrogenase: CwatDRAFT_6617. Alternatively: L-Homoserine + NADP+ <=> L-Aspartate 4-semialdehyde + NADPH + H+ (R01775, EC 1.1.1.3). Catalysed by homoserine dehydrogenase: CwatDRAFT_6617.
4. L-Homoserine <=> O-Phospho-L-homoserine. ATP + L-Homoserine <=> ADP + O-Phospho-L-homoserine (R01771, EC 2.7.1.39). Catalysed by homoserine kinase: CwatDRAFT_4740.
5. O-Phospho-L-homoserine <=> L-Threonine. O-Phospho-L-homoserine + H2O <=> L-Threonine + Orthophosphate (R01466, EC 4.2.3.1). Catalysed by threonine synthase: CwatDRAFT_4050, CwatDRAFT_6189.

Pyrimidine deoxyribonucleotide biosynthesis, UDP => dTTP (module M00938, complete in this genome)
1. UDP <=> dUDP. Reaction R02018 (CwatDRAFT_6464, CwatDRAFT_5016), as in step 7 of module M00053.
2. dUDP <=> dUTP. Reaction R02331 (CwatDRAFT_6188), as in step 8 of module M00053.
3. dUTP <=> dUMP. dUTP + H2O <=> dUMP + Diphosphate (R02100, EC 3.6.1.23). Catalysed by dUTP diphosphatase: CwatDRAFT_4066.
4. dUMP <=> dTMP. dUMP + 5,10-Methylenetetrahydrofolate <=> Dihydrofolate + dTMP (R02101, EC 2.1.1.45). Catalysed by thymidylate synthase: CwatDRAFT_4064.
5. dTMP <=> dTDP. ATP + dTMP <=> ADP + dTDP (R02094, EC 2.7.4.9). Catalysed by dTMP kinase: CwatDRAFT_1340.
6. dTDP <=> dTTP. ATP + dTDP <=> ADP + dTTP (R02093, EC 2.7.4.6). Catalysed by nucleoside-diphosphate kinase: CwatDRAFT_6188.

Ornithine-ammonia cycle (module M00978, complete in this genome)
1. Ammonia <=> L-Glutamine. ATP + L-Glutamate + Ammonia <=> ADP + Orthophosphate + L-Glutamine (R00253, EC 6.3.1.2). Catalysed by glutamine synthetase: CwatDRAFT_5271.
2. L-Glutamine <=> Carbamoyl phosphate. 2 ATP + L-Glutamine + HCO3- + H2O <=> 2 ADP + Orthophosphate + L-Glutamate + Carbamoyl phosphate (R00575, EC 6.3.5.5). Catalysed by carbamoyl-phosphate synthase large subunit: CwatDRAFT_5742; carbamoyl-phosphate synthase small subunit: CwatDRAFT_5089.
3. Carbamoyl phosphate <=> L-Citrulline. Carbamoyl phosphate + L-Ornithine <=> Orthophosphate + L-Citrulline (R01398, EC 2.1.3.3). Catalysed by ornithine carbamoyltransferase: CwatDRAFT_4406.
4. L-Citrulline <=> N-(L-Arginino)succinate. ATP + L-Citrulline + L-Aspartate <=> AMP + Diphosphate + N-(L-Arginino)succinate (R01954, EC 6.3.4.5). Catalysed by argininosuccinate synthase: CwatDRAFT_0464.
5. N-(L-Arginino)succinate <=> L-Arginine. N-(L-Arginino)succinate <=> Fumarate + L-Arginine (R01086, EC 4.3.2.1). Catalysed by argininosuccinate lyase: CwatDRAFT_1495.
6. L-Arginine <=> CO2 + Ammonia. L-Arginine + 2 H2O <=> L-Ornithine + CO2 + 2 Ammonia (R13308, EC 3.5.3.27). Catalysed by arginine dihydrolase / ornithine cyclodeaminase: CwatDRAFT_0830.

Ornithine biosynthesis, glutamate => ornithine (module M00028, complete in this genome)
1. L-Glutamate <=> N-Acetyl-L-glutamate. Acetyl-CoA + L-Glutamate <=> CoA + N-Acetyl-L-glutamate (R00259, EC 2.3.1.1). Catalysed by amino-acid N-acetyltransferase: CwatDRAFT_0110; glutamate N-acetyltransferase / amino-acid N-acetyltransferase: CwatDRAFT_1272.
2. N-Acetyl-L-glutamate <=> N-Acetyl-L-glutamate 5-phosphate. ATP + N-Acetyl-L-glutamate <=> ADP + N-Acetyl-L-glutamate 5-phosphate (R02649, EC 2.7.2.8). Catalysed by acetylglutamate kinase: CwatDRAFT_6710.
3. N-Acetyl-L-glutamate 5-phosphate <=> N-Acetyl-L-glutamate 5-semialdehyde. N-Acetyl-L-glutamate 5-semialdehyde + Orthophosphate + NADP+ <=> N-Acetyl-L-glutamate 5-phosphate + NADPH + H+ (R03443, EC 1.2.1.38). Catalysed by N-acetyl-gamma-glutamyl-phosphate reductase: CwatDRAFT_5589.
4. N-Acetyl-L-glutamate 5-semialdehyde <=> N-Acetylornithine. N-Acetylornithine + 2-Oxoglutarate <=> N-Acetyl-L-glutamate 5-semialdehyde + L-Glutamate (R02283, EC 2.6.1.11). Catalysed by acetylornithine/N-succinyldiaminopimelate aminotransferase: CwatDRAFT_5161.
5. N-Acetylornithine <=> L-Ornithine. N-Acetylornithine + L-Glutamate <=> L-Ornithine + N-Acetyl-L-glutamate (R02282, EC 2.3.1.35). Catalysed by glutamate N-acetyltransferase / amino-acid N-acetyltransferase: CwatDRAFT_1272.

Guanine ribonucleotide biosynthesis, IMP => GDP,GTP (module M00050, complete in this genome)
1. IMP <=> Xanthosine 5'-phosphate. IMP + NAD+ + H2O <=> Xanthosine 5'-phosphate + NADH + H+ (R01130, EC 1.1.1.205). Catalysed by IMP dehydrogenase: CwatDRAFT_4808.
2. Xanthosine 5'-phosphate <=> GMP. ATP + Xanthosine 5'-phosphate + Ammonia <=> AMP + Diphosphate + GMP (R01230, EC 6.3.5.2). Catalysed by GMP synthase (glutamine-hydrolysing): CwatDRAFT_5637. Alternatively: ATP + Xanthosine 5'-phosphate + L-Glutamine + H2O <=> AMP + Diphosphate + GMP + L-Glutamate (R01231, EC 6.3.5.2). Catalysed by GMP synthase (glutamine-hydrolysing): CwatDRAFT_5637.
3. GMP <=> GDP. ATP + GMP <=> ADP + GDP (R00332, EC 2.7.4.8). Catalysed by guanylate kinase: CwatDRAFT_6352.
4. GDP <=> GTP. ATP + GDP <=> ADP + GTP (R00330, EC 2.7.4.6). Catalysed by nucleoside-diphosphate kinase: CwatDRAFT_6188.

NAD biosynthesis, aspartate => quinolinate => NAD (module M00115, complete in this genome)
1. L-Aspartate <=> Iminoaspartate. L-Aspartate + Oxygen <=> Iminoaspartate + Hydrogen peroxide (R00481, EC 1.4.3.16). Catalysed by L-aspartate oxidase: CwatDRAFT_2580.
2. Iminoaspartate <=> Quinolinate. Quinolinate + 2 H2O + Orthophosphate <=> Iminoaspartate + Glycerone phosphate (R04292, EC 2.5.1.72). Catalysed by quinolinate synthase: CwatDRAFT_5797.
3. Quinolinate <=> Nicotinate D-ribonucleotide. Nicotinate D-ribonucleotide + Diphosphate + CO2 <=> Quinolinate + 5-Phospho-alpha-D-ribose 1-diphosphate (R03348, EC 2.4.2.19). Catalysed by nicotinate-nucleotide pyrophosphorylase (carboxylating): CwatDRAFT_1863.
4. Nicotinate D-ribonucleotide <=> Deamino-NAD+. ATP + Nicotinate D-ribonucleotide <=> Diphosphate + Deamino-NAD+ (R03005, EC 2.7.7.18). Catalysed by nicotinate-nucleotide adenylyltransferase: CwatDRAFT_6469.
5. Deamino-NAD+ <=> NAD+. ATP + Deamino-NAD+ + L-Glutamine + H2O <=> AMP + Diphosphate + NAD+ + L-Glutamate (R00257, EC 6.3.5.1). Catalysed by NAD+ synthase (glutamine-hydrolysing): CwatDRAFT_6471.

Coenzyme A biosynthesis, pantothenate => CoA (module M00120, complete in this genome)
1. Pantothenate <=> D-4'-Phosphopantothenate. ATP + Pantothenate <=> ADP + D-4'-Phosphopantothenate (R03018, EC 2.7.1.33). Catalysed by type III pantothenate kinase: CwatDRAFT_6048.
2. D-4'-Phosphopantothenate <=> (R)-4'-Phosphopantothenoyl-L-cysteine. CTP + D-4'-Phosphopantothenate + L-Cysteine <=> CMP + Diphosphate + (R)-4'-Phosphopantothenoyl-L-cysteine (R04231, EC 6.3.2.5). Catalysed by phosphopantothenoylcysteine decarboxylase / phosphopantothenate---cysteine ligase: CwatDRAFT_0895.
3. (R)-4'-Phosphopantothenoyl-L-cysteine <=> Pantetheine 4'-phosphate. (R)-4'-Phosphopantothenoyl-L-cysteine <=> Pantetheine 4'-phosphate + CO2 (R03269, EC 4.1.1.36). Catalysed by phosphopantothenoylcysteine decarboxylase / phosphopantothenate---cysteine ligase: CwatDRAFT_0895.
4. Pantetheine 4'-phosphate <=> Dephospho-CoA. ATP + Pantetheine 4'-phosphate <=> Diphosphate + Dephospho-CoA (R03035, EC 2.7.7.3). Catalysed by pantetheine-phosphate adenylyltransferase: CwatDRAFT_3716.
5. Dephospho-CoA <=> CoA. ATP + Dephospho-CoA <=> ADP + CoA (R00130, EC 2.7.1.24). Catalysed by dephospho-CoA kinase: CwatDRAFT_4421.

Molybdenum cofactor biosynthesis, GTP => molybdenum cofactor (module M00880, complete in this genome)
1. GTP <=> (8S)-3',8-Cyclo-7,8-dihydroguanosine 5'-triphosphate. GTP + S-Adenosyl-L-methionine + Reduced acceptor <=> (8S)-3',8-Cyclo-7,8-dihydroguanosine 5'-triphosphate + 5'-Deoxyadenosine + L-Methionine + Acceptor (R09394, EC 4.1.99.22). Catalysed by GTP 3',8-cyclase: CwatDRAFT_1411.
2. (8S)-3',8-Cyclo-7,8-dihydroguanosine 5'-triphosphate <=> Precursor Z. (8S)-3',8-Cyclo-7,8-dihydroguanosine 5'-triphosphate + H2O <=> Precursor Z + Diphosphate (R11372, EC 4.6.1.17). Catalysed by cyclic pyranopterin monophosphate synthase: CwatDRAFT_4540.
3. Precursor Z <=> Molybdopterin. Precursor Z + 2 Thiocarboxy-[sulfur-carrier protein] <=> Molybdopterin + 2 Sulfur-carrier protein (R09395, EC 2.8.1.12). Catalysed by molybdopterin synthase catalytic subunit: CwatDRAFT_4189.
4. Molybdopterin <=> Adenylated molybdopterin. ATP + Molybdopterin <=> Diphosphate + Adenylated molybdopterin (R09726, EC 2.7.7.75). Catalysed by molybdopterin adenylyltransferase: CwatDRAFT_4275.
5. Adenylated molybdopterin <=> Molybdoenzyme molybdenum cofactor. Adenylated molybdopterin + Molybdate <=> Molybdoenzyme molybdenum cofactor + AMP + H2O (R09735, EC 2.10.1.1). Catalysed by molybdopterin molybdotransferase: CwatDRAFT_2082.

Biotin biosynthesis, BioU pathway, pimeloyl-ACP/CoA => biotin (module M00950, complete in this genome)
1. Pimeloyl-[acyl-carrier protein] <=> 8-Amino-7-oxononanoate. Pimeloyl-[acyl-carrier protein] + L-Alanine <=> 8-Amino-7-oxononanoate + Acyl-carrier protein + CO2 (R10124, EC 2.3.1.47). Catalysed by 8-amino-7-oxononanoate synthase: CwatDRAFT_4090.
2. New starting compound: Pimeloyl-CoA <=> 8-Amino-7-oxononanoate. Pimeloyl-CoA + L-Alanine <=> 8-Amino-7-oxononanoate + CoA + CO2 (R03210, EC 2.3.1.47). Catalysed by 8-amino-7-oxononanoate synthase: CwatDRAFT_4090.
3. 8-Amino-7-oxononanoate <=> 8-Amino-7-(carboxyamino)nonanoate. 8-Amino-7-oxononanoate + Protein lysine + CO2 <=> 8-Amino-7-(carboxyamino)nonanoate + [Protein]-(S)-2-amino-6-oxohexanoate (R12935, EC 2.6.1.121). Catalysed by 8-amino-7-oxononanoate carboxylating dehydrogenase: CwatDRAFT_0322.
4. 8-Amino-7-(carboxyamino)nonanoate <=> Dethiobiotin. 8-Amino-7-(carboxyamino)nonanoate + ATP <=> Dethiobiotin + ADP + Orthophosphate (R12934, EC 6.3.3.3). Catalysed by dethiobiotin synthetase: CwatDRAFT_4596.
5. Dethiobiotin <=> Biotin. Dethiobiotin + Sulfur donor + 2 S-Adenosyl-L-methionine + 2 e- + 2 H+ <=> Biotin + 2 L-Methionine + 2 5'-Deoxyadenosine (R01078, EC 2.8.1.6). Catalysed by biotin synthase: CwatDRAFT_4910.

GDP-D-Rha4N biosynthesis, Fru-6P => GDP-D-Rha4N (module M01006, complete in this genome)
1. D-Fructose 6-phosphate <=> D-Mannose 6-phosphate. D-Mannose 6-phosphate <=> D-Fructose 6-phosphate (R00772, EC 5.3.1.8). Catalysed by mannose-6-phosphate isomerase: CwatDRAFT_1075, CwatDRAFT_6680.
2. D-Mannose 6-phosphate <=> D-Mannose 1-phosphate (R01818, EC 5.4.2.8). Catalysed by mannose-1-phosphate guanylyltransferase / phosphomannomutase: CwatDRAFT_5736.
3. D-Mannose 1-phosphate <=> GDP-mannose. GTP + D-Mannose 1-phosphate <=> Diphosphate + GDP-mannose (R00885, EC 2.7.7.13). Catalysed by mannose-1-phosphate guanylyltransferase: CwatDRAFT_1209; mannose-1-phosphate guanylyltransferase / phosphomannomutase: CwatDRAFT_5736.
4. GDP-mannose <=> GDP-4-dehydro-6-deoxy-D-mannose. GDP-mannose <=> GDP-4-dehydro-6-deoxy-D-mannose + H2O (R00888, EC 4.2.1.47). Catalysed by GDPmannose 4,6-dehydratase: CwatDRAFT_3316, CwatDRAFT_6264.
5. GDP-4-dehydro-6-deoxy-D-mannose <=> GDP-4-amino-4,6-dideoxy-alpha-D-mannose. GDP-4-amino-4,6-dideoxy-alpha-D-mannose + 2-Oxoglutarate <=> GDP-4-dehydro-6-deoxy-D-mannose + L-Glutamate (R10460, EC 2.6.1.102). Catalysed by perosamine synthetase: CwatDRAFT_5107.

Adenine ribonucleotide biosynthesis, IMP => ADP,ATP (module M00049, complete in this genome)
1. IMP <=> N6-(1,2-Dicarboxyethyl)-AMP. GTP + IMP + L-Aspartate <=> GDP + Orthophosphate + N6-(1,2-Dicarboxyethyl)-AMP (R01135, EC 6.3.4.4). Catalysed by adenylosuccinate synthase: CwatDRAFT_4351.
2. N6-(1,2-Dicarboxyethyl)-AMP <=> AMP. N6-(1,2-Dicarboxyethyl)-AMP <=> Fumarate + AMP (R01083, EC 4.3.2.2). Catalysed by adenylosuccinate lyase: CwatDRAFT_4168.
3. AMP <=> ADP. ATP + AMP <=> 2 ADP (R00127, EC 2.7.4.3). Catalysed by adenylate kinase: CwatDRAFT_2397.
4. ADP <=> ATP. ATP + NDP <=> ADP + Nucleoside triphosphate (R00331, EC 2.7.4.6). Catalysed by nucleoside-diphosphate kinase: CwatDRAFT_6188.

Assimilatory sulfate reduction, sulfate => H2S (module M00176, complete in this genome)
1. Sulfate <=> Adenylyl sulfate. ATP + Sulfate <=> Diphosphate + Adenylyl sulfate (R00529, EC 2.7.7.4). Catalysed by sulfate adenylyltransferase: CwatDRAFT_1746.
2. Adenylyl sulfate <=> 3'-Phosphoadenylyl sulfate. ATP + Adenylyl sulfate <=> ADP + 3'-Phosphoadenylyl sulfate (R00509, EC 2.7.1.25). Catalysed by adenylylsulfate kinase: CwatDRAFT_5887.
3. 3'-Phosphoadenylyl sulfate <=> Sulfite. Thioredoxin + 3'-Phosphoadenylyl sulfate <=> Thioredoxin disulfide + Sulfite + Adenosine 3',5'-bisphosphate (R02021, EC 1.8.4.8). Catalysed by phosphoadenosine phosphosulfate reductase: CwatDRAFT_3852.
4. Sulfite <=> Hydrogen sulfide. Hydrogen sulfide + 6 Oxidized ferredoxin + 3 H2O <=> Sulfite + 6 Reduced ferredoxin + 6 H+ (R00859, EC 1.8.7.1). Catalysed by sulfite reductase (ferredoxin): CwatDRAFT_3229.

Glycine cleavage system (module M00621, complete in this genome)
1. Glycine + Lipoylprotein <=> [Protein]-S8-aminomethyldihydrolipoyllysine + CO2 (R03425, EC 1.4.4.2). Catalysed by glycine cleavage system P protein (glycine dehydrogenase): CwatDRAFT_2812.
2. [Protein]-S8-aminomethyldihydrolipoyllysine + Tetrahydrofolate <=> Dihydrolipoylprotein + 5,10-Methylenetetrahydrofolate + Ammonia (R04125, EC 2.1.2.10). Catalysed by glycine cleavage system T protein (aminomethyltransferase): CwatDRAFT_1664.
3. Dihydrolipoylprotein <=> Lipoylprotein. Dihydrolipoylprotein + NAD+ <=> Lipoylprotein + NADH + H+ (R03815, EC 1.8.1.4). Catalysed by dihydrolipoyl dehydrogenase: CwatDRAFT_2494.
4. From the substrate of step 2: Glycine + Tetrahydrofolate <=> Ammonia + 5,10-Methylenetetrahydrofolate. Glycine + Tetrahydrofolate + NAD+ <=> 5,10-Methylenetetrahydrofolate + Ammonia + CO2 + NADH + H+ (R01221, EC 1.4.1.27). Catalysed by glycine cleavage system P protein (glycine dehydrogenase): CwatDRAFT_2812; dihydrolipoyl dehydrogenase: CwatDRAFT_2494; glycine cleavage system T protein (aminomethyltransferase): CwatDRAFT_1664; glycine cleavage system H protein: CwatDRAFT_4606.

Leucine biosynthesis, 2-oxoisovalerate => 2-oxoisocaproate (module M00432, complete in this genome)
1. 3-Methyl-2-oxobutanoic acid + Acetyl-CoA <=> alpha-Isopropylmalate. alpha-Isopropylmalate + CoA <=> Acetyl-CoA + 3-Methyl-2-oxobutanoic acid + H2O (R01213, EC 2.3.3.13). Catalysed by 2-isopropylmalate synthase: CwatDRAFT_2012, CwatDRAFT_5617.
2. alpha-Isopropylmalate => (2R,3S)-3-Isopropylmalate. alpha-Isopropylmalate <=> 2-Isopropylmaleate + H2O (R03968, EC 4.2.1.33). Catalysed by 3-isopropylmalate/(R)-2-methylmalate dehydratase large subunit: CwatDRAFT_1322; 3-isopropylmalate/(R)-2-methylmalate dehydratase small subunit: CwatDRAFT_1169. Then: (2R,3S)-3-Isopropylmalate <=> 2-Isopropylmaleate + H2O (R04001, EC 4.2.1.33). Catalysed by 3-isopropylmalate/(R)-2-methylmalate dehydratase large subunit: CwatDRAFT_1322; 3-isopropylmalate/(R)-2-methylmalate dehydratase small subunit: CwatDRAFT_1169.
3. (2R,3S)-3-Isopropylmalate <=> 4-Methyl-2-oxopentanoate. (2R,3S)-3-Isopropylmalate + NAD+ <=> (2S)-2-Isopropyl-3-oxosuccinate + NADH + H+ (R04426, EC 1.1.1.85). Catalysed by 3-isopropylmalate dehydrogenase: CwatDRAFT_5260. Then: 4-Methyl-2-oxopentanoate + CO2 <=> (2S)-2-Isopropyl-3-oxosuccinate (R01652). Non-enzymatic.

Fatty acid biosynthesis, initiation (module M00082, complete in this genome)
1. Acetyl-CoA <=> Malonyl-CoA. ATP + Acetyl-CoA + HCO3- <=> ADP + Orthophosphate + Malonyl-CoA (R00742, EC 6.4.1.2). Catalysed by acetyl-CoA carboxylase, biotin carboxylase subunit: CwatDRAFT_3194; acetyl-CoA carboxylase carboxyl transferase subunit alpha: CwatDRAFT_1404; acetyl-CoA carboxylase carboxyl transferase subunit beta: CwatDRAFT_6124; acetyl-CoA carboxylase biotin carboxyl carrier protein: CwatDRAFT_4729.
2. Malonyl-CoA <=> Malonyl-[acyl-carrier protein]. Malonyl-CoA + Acyl-carrier protein <=> CoA + Malonyl-[acyl-carrier protein] (R01626, EC 2.3.1.39). Catalysed by [acyl-carrier-protein] S-malonyltransferase: CwatDRAFT_2036, CwatDRAFT_4624.
3. From the substrate of step 1: Acetyl-CoA <=> Acetyl-[acyl-carrier protein]. Reaction R01624. No gene is listed for this step.
4. Acetyl-[acyl-carrier protein] + Malonyl-[acyl-carrier protein] <=> Acetoacetyl-[acp]. Reaction R04355 (CwatDRAFT_6015), as in step 1 of module M00083.
Alternative to steps 3-4: Acetyl-CoA + Malonyl-[acyl-carrier protein] <=> Acetoacetyl-[acp]. Acetyl-CoA + Malonyl-[acyl-carrier protein] <=> Acetoacetyl-[acp] + CoA + CO2 (R10707, EC 2.3.1.180). Catalysed by 3-oxoacyl-[acyl-carrier-protein] synthase III: CwatDRAFT_4623.

Pyruvate oxidation, pyruvate => acetyl-CoA (module M00307, complete in this genome)
1. Pyruvate + Thiamin diphosphate => 2-(alpha-Hydroxyethyl)thiamine diphosphate. Pyruvate + Thiamin diphosphate <=> 2-(alpha-Hydroxyethyl)thiamine diphosphate + CO2 (R00014, EC 1.2.4.1, 2.2.1.6). Catalysed by pyruvate dehydrogenase E1 component subunit alpha: CwatDRAFT_1283; pyruvate dehydrogenase E1 component subunit beta: CwatDRAFT_4036; acetolactate synthase I/II/III large subunit: CwatDRAFT_0970, CwatDRAFT_5428; acetolactate synthase I/III small subunit: CwatDRAFT_4703.
2. 2-(alpha-Hydroxyethyl)thiamine diphosphate + Enzyme N6-(lipoyl)lysine <=> [Dihydrolipoyllysine-residue acetyltransferase] S-acetyldihydrolipoyllysine + Thiamin diphosphate (R03270, EC 1.2.4.1). Catalysed by pyruvate dehydrogenase E1 component subunit alpha: CwatDRAFT_1283; pyruvate dehydrogenase E1 component subunit beta: CwatDRAFT_4036.
3. [Dihydrolipoyllysine-residue acetyltransferase] S-acetyldihydrolipoyllysine => Acetyl-CoA + Enzyme N6-(dihydrolipoyl)lysine. Acetyl-CoA + Enzyme N6-(dihydrolipoyl)lysine <=> CoA + [Dihydrolipoyllysine-residue acetyltransferase] S-acetyldihydrolipoyllysine (R02569, EC 2.3.1.12). Catalysed by pyruvate dehydrogenase E2 component (dihydrolipoyllysine-residue acetyltransferase): CwatDRAFT_3423.
Alternative to steps 1-3: Pyruvate <=> Acetyl-CoA. Pyruvate + CoA + NAD+ <=> Acetyl-CoA + CO2 + NADH + H+ (R00209, EC 1.2.1.104). Catalysed by pyruvate dehydrogenase E1 component subunit alpha: CwatDRAFT_1283; pyruvate dehydrogenase E1 component subunit beta: CwatDRAFT_4036; dihydrolipoyl dehydrogenase: CwatDRAFT_2494; pyruvate dehydrogenase E2 component (dihydrolipoyllysine-residue acetyltransferase): CwatDRAFT_3423. Alternatively: 2 Reduced ferredoxin + Acetyl-CoA + CO2 + 2 H+ <=> 2 Oxidized ferredoxin + Pyruvate + CoA (R01196, EC 1.2.7.1). Catalysed by pyruvate-ferredoxin/flavodoxin oxidoreductase: CwatDRAFT_1801. Alternatively: Pyruvate + CoA + Oxidized flavodoxin <=> Acetyl-CoA + CO2 + Reduced flavodoxin (R10866, EC 1.2.8.1). Catalysed by pyruvate-ferredoxin/flavodoxin oxidoreductase: CwatDRAFT_1801.
4. Enzyme N6-(dihydrolipoyl)lysine <=> Enzyme N6-(lipoyl)lysine. Enzyme N6-(dihydrolipoyl)lysine + NAD+ <=> Enzyme N6-(lipoyl)lysine + NADH + H+ (R07618, EC 1.8.1.4). Catalysed by dihydrolipoyl dehydrogenase: CwatDRAFT_2494.

Glycogen biosynthesis, glucose-1P => glycogen/starch (module M00854, complete in this genome)
1. D-Glucose 1-phosphate <=> UDP-glucose. UTP + D-Glucose 1-phosphate <=> Diphosphate + UDP-glucose (R00289, EC 2.7.7.9). Catalysed by UTP---glucose-1-phosphate uridylyltransferase: CwatDRAFT_1947.
2. UDP-glucose <=> Amylose. Reaction R00292. No gene is listed for this step.
3. From the substrate of step 1: D-Glucose 1-phosphate <=> ADP-glucose. ATP + D-Glucose 1-phosphate <=> Diphosphate + ADP-glucose (R00948, EC 2.7.7.27). Catalysed by glucose-1-phosphate adenylyltransferase: CwatDRAFT_1219.
4. ADP-glucose <=> Amylose. ADP-glucose + Amylose <=> ADP + Amylose (R02421, EC 2.4.1.21). Catalysed by starch synthase: CwatDRAFT_1297, CwatDRAFT_6377.
5. Amylose <=> Starch (R02110, EC 2.4.1.18). Catalysed by 1,4-alpha-glucan branching enzyme: CwatDRAFT_0783, CwatDRAFT_2188, CwatDRAFT_4840; 1,4-alpha-glucan branching enzyme: CwatDRAFT_3569.

Lipoic acid biosynthesis, plants and bacteria, octanoyl-ACP => dihydrolipoyl-E2/H (module M00881, complete in this genome)
1. Octanoyl-[acp] <=> [Lipoyl-carrier protein E2]-N6-octanoyl-L-lysine. Octanoyl-[acp] + Lipoyl-carrier protein E2 <=> [Lipoyl-carrier protein E2]-N6-octanoyl-L-lysine + Acyl-carrier protein (R12427, EC 2.3.1.181). Catalysed by lipoyl(octanoyl) transferase: CwatDRAFT_6612.
2. [Lipoyl-carrier protein E2]-N6-octanoyl-L-lysine <=> Enzyme N6-(dihydrolipoyl)lysine. [Lipoyl-carrier protein E2]-N6-octanoyl-L-lysine + [Fe-S] cluster scaffold protein carrying a [4Fe-4S]2+ cluster + 2 S-Adenosyl-L-methionine + 2 Reduced [2Fe-2S] ferredoxin + 8 H+ <=> Enzyme N6-(dihydrolipoyl)lysine + [Fe-S] cluster scaffold protein + 2 Hydrogen sulfide + 4 Fe2+ + 2 L-Methionine + 2 5'-Deoxyadenosine + 2 Oxidized [2Fe-2S] ferredoxin (R12423, EC 2.8.1.8). Catalysed by lipoyl synthase: CwatDRAFT_1162.
3. From the substrate of step 1: Octanoyl-[acp] <=> [Glycine cleavage system H]-N6-octanoyl-L-lysine. Octanoyl-[acp] + Glycine cleavage system H <=> [Glycine cleavage system H]-N6-octanoyl-L-lysine + Acyl-carrier protein (R12428, EC 2.3.1.181). Catalysed by lipoyl(octanoyl) transferase: CwatDRAFT_6612.
4. [Glycine cleavage system H]-N6-octanoyl-L-lysine <=> Dihydrolipoylprotein. [Glycine cleavage system H]-N6-octanoyl-L-lysine + [Fe-S] cluster scaffold protein carrying a [4Fe-4S]2+ cluster + 2 S-Adenosyl-L-methionine + 2 Reduced [2Fe-2S] ferredoxin + 8 H+ <=> Dihydrolipoylprotein + [Fe-S] cluster scaffold protein + 2 Hydrogen sulfide + 4 Fe2+ + 2 L-Methionine + 2 5'-Deoxyadenosine + 2 Oxidized [2Fe-2S] ferredoxin (R12424, EC 2.8.1.8). Catalysed by lipoyl synthase: CwatDRAFT_1162.

GDP-DDmanHep biosynthesis, sedoheptulose-7P => GDP-DDmanHep (module M01028, complete in this genome)
1. Sedoheptulose 7-phosphate <=> D-glycero-alpha-D-manno-Heptose 7-phosphate (R09769, EC 5.3.1.28). Catalysed by D-sedoheptulose 7-phosphate isomerase: CwatDRAFT_0613, CwatDRAFT_4903.
2. D-glycero-alpha-D-manno-Heptose 7-phosphate <=> D-glycero-alpha-D-manno-Heptose 1,7-bisphosphate. D-glycero-alpha-D-manno-Heptose 7-phosphate + ATP <=> D-glycero-alpha-D-manno-Heptose 1,7-bisphosphate + ADP (R09770, EC 2.7.1.168). Catalysed by D-glycero-alpha-D-manno-heptose-7-phosphate kinase: CwatDRAFT_2260.
3. D-glycero-alpha-D-manno-Heptose 1,7-bisphosphate <=> D-glycero-alpha-D-manno-Heptose 1-phosphate. D-glycero-alpha-D-manno-Heptose 1,7-bisphosphate + H2O <=> D-glycero-alpha-D-manno-Heptose 1-phosphate + Orthophosphate (R09771, EC 3.1.3.83). Catalysed by D-glycero-D-manno-heptose 1,7-bisphosphate phosphatase: CwatDRAFT_1325, CwatDRAFT_4904.
